AGORA2 Mobiluncus mulieris FB024 16: Vitamin B6 metabolism
Organism: Mobiluncus mulieris FB024 16
4 reactions and 5 genes.
Reactions are grouped by the subsystem they have in other AGORA2 strains.

1. Erythrose 4-phosphate dehydrogenase (E4PD), EC 1.2.1.72
   D-Erythrose 4-phosphate + Water + Nicotinamide adenine dinucleotide <=> 4-Phospho-D-erythronate + 2 proton + Nicotinamide adenine dinucleotide - reduced  (cytoplasm)
   Genes: HMPREF9278_RS05465

2. Pyridoxine biosynthesis glutamine amidotransferase (PLPS), EC 2.4.2.-
   Glyceraldehyde 3-phosphate + L-glutamine + D-ribulose 5-phosphate(2-) => L-glutamate + 3 Water + proton + hydrogenphosphate + Pyridoxal 5-phosphate  (cytoplasm)
   Genes: HMPREF9278_RS06145 or HMPREF9278_RS06150

3. O-Phospho-4-hydroxy-L-threonine:2-oxoglutarate aminotransferase (OHPBAT), EC 2.6.1.52
   L-glutamate + 2-Oxo-3-hydroxy-4-phosphobutanoate <=> 2-Oxoglutarate + O-Phospho-4-hydroxy-L-threonine  (cytoplasm)
   Genes: HMPREF9278_RS03120

4. 4-Hydroxy-L-threonine synthase (4HTHRS), EC 4.2.3.1
   Water + O-Phospho-4-hydroxy-L-threonine => 4-Hydroxy-L-threonine + hydrogenphosphate  (cytoplasm)
   Genes: HMPREF9278_RS07295